# Cardiolipin Biosynthesis CL(16:1(9Z)/16:1(9Z)/18:3(9Z,12Z,15Z)/20:5(5Z,8Z,11Z,14Z,17Z)) (SMP0083987, PW085005)

Organism: Caenorhabditis elegans
Category: Metabolite Pathway / Metabolic

## Summary
Cardiolipin (CL) is an important component of the inner mitochondrial membrane where it constitutes about 20% of the total lipid composition. It is essential for the optimal function of numerous enzymes that are involved in mitochondrial energy metabolism (Wikipedia). Cardiolipin biosynthesis occurs mainly in the mitochondria, but there also exists an alternative synthesis route for CDP-diacylglycerol that takes place in the endoplasmic reticulum. This second route may supplement this pathway. All membrane-localized enzymes are coloured dark green in the image. First, dihydroxyacetone phosphate (or glycerone phosphate) from glycolysis is used by the cytosolic enzyme glycerol-3-phosphate dehydrogenase [NAD(+)] to synthesize sn-glycerol 3-phosphate. Second, the mitochondrial outer membrane enzyme glycerol-3-phosphate acyltransferase esterifies an acyl-group to the sn-1 position of sn-glycerol 3-phosphate to form 1-acyl-sn-glycerol 3-phosphate (lysophosphatidic acid or LPA). Third, the enzyme 1-acyl-sn-glycerol-3-phosphate acyltransferase converts LPA into phosphatidic acid (PA or 1,2-diacyl-sn-glycerol 3-phosphate) by esterifying an acyl-group to the sn-2 position of the glycerol backbone. PA is then transferred to the inner mitochondrial membrane to continue cardiolipin synthesis. Fourth, magnesium-dependent phosphatidate cytidylyltransferase catalyzes the conversion of PA into CDP-diacylglycerol. Fifth, CDP-diacylglycerol--glycerol-3-phosphate 3-phosphatidyltransferase synthesizes phosphatidylglycerophosphate (PGP). Sixth, phosphatidylglycerophosphatase and protein-tyrosine phosphatase dephosphorylates PGP to form phosphatidylglycerol (PG). Last, cardiolipin synthase catalyzes the synthesis of cardiolipin by transferring a phosphatidyl group from a second CDP-diacylglycerol to PG.

## Steps
1. NADH + Dihydroxyacetone phosphate + Hydrogen Ion => NAD + Glycerol 3-phosphate; enzyme: Glycerol-3-phosphate dehydrogenase [NAD(+)], cytoplasmic (gpdh-2)
2. Palmitoleyl-CoA + Glycerol 3-phosphate => Coenzyme A + LPA(16:1(9Z)/0:0); enzyme: Probable glycerol-3-phosphate acyltransferase, mitochondrial (acl-6)
3. LPA(16:1(9Z)/0:0) + Palmitoleyl-CoA => Coenzyme A + PA(16:1(9Z)/16:1(9Z)); enzyme: Putative 1-acyl-sn-glycerol-3-phosphate acyltransferase acl-1 (acl-1)
4. Transport: PA(16:1(9Z)/16:1(9Z)) [Mitochondrial Outer Membrane] => PA(16:1(9Z)/16:1(9Z)) [Mitochondrial Inner Membrane]
5. Cytidine triphosphate + PA(16:1(9Z)/16:1(9Z)) => CDP-DG(16:1(9Z)/16:1(9Z)) + Pyrophosphate; enzyme: Phosphatidate cytidylyltransferase (cdgs-1); EC 2.7.7.41
6. CDP-DG(16:1(9Z)/16:1(9Z)) + Glycerol 3-phosphate => Cytidine monophosphate + PGP(16:1(9Z)/16:1(9Z)); enzyme: CDP-diacylglycerol--glycerol-3-phosphate 3-phosphatidyltransferase (pgs-1); EC 2.7.8.5
7. PGP(16:1(9Z)/16:1(9Z)) + Water => PG(16:1(9Z)/16:1(9Z)) + Phosphate; enzyme: Uncharacterized protein (F13D11.3)
8. PG(16:1(9Z)/16:1(9Z)) + CDP-DG(18:3(9Z,12Z,15Z)/20:5(5Z,8Z,11Z,14Z,17Z)) => Cytidine monophosphate + CL(16:1(9Z)/16:1(9Z)/18:3(9Z,12Z,15Z)/20:5(5Z,8Z,11Z,14Z,17Z)); enzyme: Probable cardiolipin synthase (CMP-forming) (crls-1)

## Linked pathways
Glycolysis via Dihydroxyacetone phosphate

## Proteins
Probable glycerol-3-phosphate dehydrogenase 2 (gpdh-2, P34517); Probable cardiolipin synthase (CMP-forming) (crls-1, O01916); Uncharacterized protein (F13D11.3, Q19388); CDP-diacylglycerol--glycerol-3-phosphate 3-phosphatidyltransferase (pgs-1, Q9BL79); Phosphatidate cytidylyltransferase (cdgs-1, P53439); Putative 1-acyl-sn-glycerol-3-phosphate acyltransferase acl-1 (acl-1, Q93841); Probable glycerol-3-phosphate acyltransferase, mitochondrial (acl-6, Q22949)

## Metabolites
CDP-DG(16:1(9Z)/16:1(9Z)); CDP-DG(18:3(9Z,12Z,15Z)/20:5(5Z,8Z,11Z,14Z,17Z)); CL(16:1(9Z)/16:1(9Z)/18:3(9Z,12Z,15Z)/20:5(5Z,8Z,11Z,14Z,17Z)); Coenzyme A; Cytidine monophosphate; Cytidine triphosphate; Dihydroxyacetone phosphate; Glycerol 3-phosphate; Hydrogen Ion; LPA(16:1(9Z)/0:0); NAD; NADH; PA(16:1(9Z)/16:1(9Z)); PG(16:1(9Z)/16:1(9Z)); PGP(16:1(9Z)/16:1(9Z)); Palmitoleyl-CoA; Phosphate; Pyrophosphate; Water

## References
PMID 22409430, PMID 28978773, PMID 26121959, PMID 7906398, PMID 9851916, PMID 24449268